GCF_020709535.1 (pascalaldo/bigg_models_data): Transport, Inner Membrane
Organism: an organism or community that the file does not name
57 reactions and 61 genes.
The model file names no subsystems; reactions are grouped by the subsystem or pathway that their identifiers have in BiGG, VMH, KEGG or MetaCyc, so a group may be only a fragment of its pathway.

1. 1,2 diacylglycerol transport via flipping (periplasm to cytoplasm, n-C16:0)
   1,2-Diacyl-sn-glycerol (dihexadecanoyl, n-C16:0) [periplasm] => 1,2-Diacyl-sn-glycerol (dihexadecanoyl, n-C16:0) [cytosol]

2. Acetaldehyde reversible transport (periplasm)
   Acetaldehyde [periplasm] <=> Acetaldehyde [cytosol]
   Genes: none (spontaneous)

3. Adenine transport via proton symport (reversible) (periplasm)
   Adenine [periplasm] + H+ [periplasm] => Adenine [cytosol] + H+ [cytosol]
   Genes: CLOINNGCF_020709535_01830

4. AEP transport via ABC system periplasm
   2-Aminoethylphosphonate [periplasm] + ATP [cytosol] + H2O [cytosol] => 2-Aminoethylphosphonate [cytosol] + ADP [cytosol] + H+ [cytosol] + Phosphate [cytosol]
   Genes: CLOINNGCF_020709535_17650 or (CLOINNGCF_020709535_05370 and CLOINNGCF_020709535_05375 and CLOINNGCF_020709535_19270)

5. D-alanyl-D-alanine (DalaDala) transport via ABC system (periplasm)
   D-Alanyl-D-alanine [periplasm] + ATP [cytosol] + H2O [cytosol] => ADP [cytosol] + D-Alanyl-D-alanine [cytosol] + H+ [cytosol] + Phosphate [cytosol]
   Genes: CLOINNGCF_020709535_13085 or CLOINNGCF_020709535_13090 or (CLOINNGCF_020709535_13085 and CLOINNGCF_020709535_13090)

6. L-aspartate transport via ABC system (periplasm), EC 3.6.3.21
   L-Aspartate [periplasm] + ATP [cytosol] + H2O [cytosol] => ADP [cytosol] + L-Aspartate [cytosol] + H+ [cytosol] + Phosphate [cytosol]
   Genes: CLOINNGCF_020709535_11915

7. Succinate:aspartate antiporter (periplasm)
   L-Aspartate [periplasm] + Succinate [cytosol] <=> L-Aspartate [cytosol] + Succinate [periplasm]
   Genes: CLOINNGCF_020709535_03190

8. Succinate:fumarate antiporter (periplasm)
   Fumarate [periplasm] + Succinate [cytosol] <=> Fumarate [cytosol] + Succinate [periplasm]
   Genes: CLOINNGCF_020709535_03190

9. Succinate:malate antiporter (periplasm)
   L-Malate [periplasm] + Succinate [cytosol] <=> L-Malate [cytosol] + Succinate [periplasm]
   Genes: CLOINNGCF_020709535_03190

10. Calcium transport via ABC system (periplasm), EC 3.6.3.8
   ATP [cytosol] + Calcium [periplasm] + H2O [cytosol] => ADP [cytosol] + Calcium [cytosol] + H+ [cytosol] + Phosphate [cytosol]
   Genes: CLOINNGCF_020709535_06225

11. Cellobiose transport via PEPPyr PTS
   Cellobiose [extracellular space] + Phosphoenolpyruvate [cytosol] => 6-Phospho-beta-D-glucosyl-(1,4)-D-glucose [cytosol] + Pyruvate [cytosol]
   Genes: CLOINNGCF_020709535_09095 or (CLOINNGCF_020709535_03355 and CLOINNGCF_020709535_13115) or (CLOINNGCF_020709535_05975 and CLOINNGCF_020709535_05985) or (CLOINNGCF_020709535_03355 and CLOINNGCF_020709535_09145 and CLOINNGCF_020709535_13115) or (CLOINNGCF_020709535_03355 and CLOINNGCF_020709535_09145 and CLOINNGCF_020709535_09150 and CLOINNGCF_020709535_13115) or (CLOINNGCF_020709535_03355 and CLOINNGCF_020709535_11975 and CLOINNGCF_020709535_13115 and CLOINNGCF_020709535_17670) or (CLOINNGCF_020709535_03355 and CLOINNGCF_020709535_05975 and CLOINNGCF_020709535_08755 and CLOINNGCF_020709535_09145 and CLOINNGCF_020709535_13115)

12. CO2 transporter via diffusion (periplasm)
   CO2 [periplasm] <=> CO2 [cytosol]
   Genes: none (spontaneous)

13. Co transport via diffusion (periplasm to cytosol)
   Carbon monoxide [periplasm] <=> Carbon monoxide [cytosol]
   Genes: none (spontaneous)

14. D-alanine transport via ABC peptide transporter
   D-Alanine [periplasm] + ATP [cytosol] + H2O [cytosol] => ADP [cytosol] + D-Alanine [cytosol] + H+ [cytosol] + Phosphate [cytosol]
   Genes: CLOINNGCF_020709535_04515

15. Ethanol reversible transport via diffusion (periplasm)
   Ethanol [periplasm] <=> Ethanol [cytosol]
   Genes: none (spontaneous)

16. FAD transporter, periplasm
   FAD [cytosol] => FAD [periplasm]
   Genes: CLOINNGCF_020709535_01375

17. Formaldehyde transport via diffusion (periplasm)
   Formaldehyde [periplasm] <=> Formaldehyde [cytosol]
   Genes: none (spontaneous)

18. Iron (II) transport via ABC system (GTP) (periplasm)
   Fe2+ [periplasm] + GTP [cytosol] + H2O [cytosol] => Fe2+ [cytosol] + GDP [cytosol] + H+ [cytosol] + Phosphate [cytosol]
   Genes: CLOINNGCF_020709535_09635 or CLOINNGCF_020709535_15985

19. Iron (III) transport via ABC system (GTP) (periplasm)
   Iron (Fe3+) [periplasm] + GTP [cytosol] + H2O [cytosol] => Iron (Fe3+) [cytosol] + GDP [cytosol] + H+ [cytosol] + Phosphate [cytosol]
   Genes: CLOINNGCF_020709535_15985

20. FMN transporter, periplasm
   FMN C17H19N4O9P [cytosol] => FMN C17H19N4O9P [periplasm]
   Genes: CLOINNGCF_020709535_01375

21. Fructose transport via PEP:Pyr PTS (f6p generating) (periplasm)
   D-Fructose [periplasm] + Phosphoenolpyruvate [cytosol] => D-Fructose 6-phosphate [cytosol] + Pyruvate [cytosol]
   Genes: (CLOINNGCF_020709535_12780 and CLOINNGCF_020709535_17120) or (CLOINNGCF_020709535_12780 and CLOINNGCF_020709535_19005) or (CLOINNGCF_020709535_19005 and CLOINNGCF_020709535_20895)

22. D-fructose transport via PEP:Pyr PTS (periplasm)
   D-Fructose [periplasm] + Phosphoenolpyruvate [cytosol] => D-Fructose 1-phosphate [cytosol] + Pyruvate [cytosol]
   Genes: CLOINNGCF_020709535_04615

23. Fumarate transport via proton symport (3 H) (periplasm)
   Fumarate [periplasm] + 3 H+ [periplasm] => Fumarate [cytosol] + 3 H+ [cytosol]
   Genes: CLOINNGCF_020709535_03190

24. D-galactose transport via ABC system (periplasm), EC 3.6.3.17
   ATP [cytosol] + D-Galactose [periplasm] + H2O [cytosol] => ADP [cytosol] + D-Galactose [cytosol] + H+ [cytosol] + Phosphate [cytosol]
   Genes: CLOINNGCF_020709535_11600 or CLOINNGCF_020709535_11605 or (CLOINNGCF_020709535_11600 and CLOINNGCF_020709535_11605) or (CLOINNGCF_020709535_11605 and CLOINNGCF_020709535_13455)

25. D-glucose transport via ABC system (periplasm), EC 3.6.3.17
   ATP [cytosol] + D-Glucose [periplasm] + H2O [cytosol] => ADP [cytosol] + D-Glucose [cytosol] + H+ [cytosol] + Phosphate [cytosol]
   Genes: CLOINNGCF_020709535_05375 or CLOINNGCF_020709535_11600 or CLOINNGCF_020709535_11605 or (CLOINNGCF_020709535_11600 and CLOINNGCF_020709535_11605) or (CLOINNGCF_020709535_11605 and CLOINNGCF_020709535_13455)

26. D-glucose transport via PEP:Pyr PTS (periplasm)
   D-Glucose [periplasm] + Phosphoenolpyruvate [cytosol] => D-Glucose 6-phosphate [cytosol] + Pyruvate [cytosol]
   Genes: CLOINNGCF_020709535_09085 or (CLOINNGCF_020709535_12780 and CLOINNGCF_020709535_17120) or (CLOINNGCF_020709535_12780 and CLOINNGCF_020709535_19005) or (CLOINNGCF_020709535_19005 and CLOINNGCF_020709535_20895)

27. Glycerol transport via channel (periplasm)
   Glycerol [cytosol] <=> Glycerol [periplasm]
   Genes: none (spontaneous)

28. Guanine transport in via proton symport (periplasm)
   Guanine [periplasm] + H+ [periplasm] => Guanine [cytosol] + H+ [cytosol]
   Genes: CLOINNGCF_020709535_09330

29. Guanine transport via diffusion (periplasm)
   Guanine [periplasm] <=> Guanine [cytosol]

30. H2O transport via diffusion (periplasm)
   H2O [periplasm] <=> H2O [cytosol]
   Genes: none (spontaneous)

31. H+/K+ gastric/non-gastric P-ATPase and ABC ATPase (periplasm), EC 3.6.3.10, 3.6.3.12
   ATP [cytosol] + H2O [cytosol] + Potassium [periplasm] => ADP [cytosol] + H+ [periplasm] + Potassium [cytosol] + Phosphate [cytosol]
   Genes: CLOINNGCF_020709535_06605 and CLOINNGCF_020709535_06610

32. Hypoxanthine transport in via proton symport (periplasm)
   H+ [periplasm] + Hypoxanthine [periplasm] => H+ [cytosol] + Hypoxanthine [cytosol]
   Genes: CLOINNGCF_020709535_09330

33. Hypoxanthine transport (periplasm)
   Hypoxanthine [periplasm] <=> Hypoxanthine [cytosol]

34. 2-O-alpha-mannosyl-D-glycerate transport via PEP:Pyr PTS (periplasm)
   2(alpha-D-Mannosyl)-D-glycerate [periplasm] + Phosphoenolpyruvate [cytosol] => 2(alpha-D-Mannosyl-6-phosphate)-D-glycerate [cytosol] + Pyruvate [cytosol]
   Genes: CLOINNGCF_020709535_04605

35. Methanol reversible transport via diffusion (periplasm)
   Methanol [periplasm] <=> Methanol [cytosol]
   Genes: none (spontaneous)

36. Magnesium transport in via proton symport (periplasm)
   H+ [periplasm] + Magnesium [periplasm] => H+ [cytosol] + Magnesium [cytosol]
   Genes: CLOINNGCF_020709535_06670

37. Manganese transport in via permease (no H+)
   Manganese [cytosol] => Manganese [periplasm]
   Genes: CLOINNGCF_020709535_07845

38. Mannitol transport via PEP:Pyr PTS (periplasm)
   D-Mannitol [periplasm] + Phosphoenolpyruvate [cytosol] => D-Mannitol 1-phosphate [cytosol] + Pyruvate [cytosol]
   Genes: CLOINNGCF_020709535_09195 or (CLOINNGCF_020709535_07935 and CLOINNGCF_020709535_15205) or (CLOINNGCF_020709535_11755 and CLOINNGCF_020709535_11760)

39. Phosphatidate transport via ABC system (n-C16:0, periplasm)
   ATP [cytosol] + H2O [cytosol] + 1,2-dihexadecanoyl-sn-glycerol 3-phosphate [cytosol] => ADP [cytosol] + H+ [cytosol] + 1,2-dihexadecanoyl-sn-glycerol 3-phosphate [periplasm] + Phosphate [cytosol]
   Genes: CLOINNGCF_020709535_00065 or CLOINNGCF_020709535_04195 or CLOINNGCF_020709535_10925

40. Phosphatidylglycerol transport via ABC system (n-C16:0, periplasm)
   ATP [cytosol] + H2O [cytosol] + Phosphatidylglycerol (dihexadecanoyl, n-C16:0) [cytosol] => ADP [cytosol] + H+ [cytosol] + Phosphatidylglycerol (dihexadecanoyl, n-C16:0) [periplasm] + Phosphate [cytosol]
   Genes: CLOINNGCF_020709535_00065 or CLOINNGCF_020709535_04195 or CLOINNGCF_020709535_10925

41. Phosphatidylglycerophosphate transport via ABC system (n-C16:0, periplasm)
   ATP [cytosol] + H2O [cytosol] + Phosphatidylglycerophosphate (dihexadecanoyl, n-C16:0) [cytosol] => ADP [cytosol] + H+ [cytosol] + Phosphatidylglycerophosphate (dihexadecanoyl, n-C16:0) [periplasm] + Phosphate [cytosol]
   Genes: CLOINNGCF_020709535_00065 or CLOINNGCF_020709535_04195 or CLOINNGCF_020709535_10925

42. L-Prolinylglycine (Pro-Gly) transport via ABC system (periplasm)
   ATP [cytosol] + H2O [cytosol] + L-Prolinylglycine [periplasm] => ADP [cytosol] + H+ [cytosol] + Phosphate [cytosol] + L-Prolinylglycine [cytosol]
   Genes: CLOINNGCF_020709535_13085 or CLOINNGCF_020709535_13090 or (CLOINNGCF_020709535_13085 and CLOINNGCF_020709535_13090)

43. Putrescine transport via ABC system (periplasm), EC 3.6.3.31
   ATP [cytosol] + H2O [cytosol] + Putrescine [periplasm] => ADP [cytosol] + H+ [cytosol] + Phosphate [cytosol] + Putrescine [cytosol]
   Genes: CLOINNGCF_020709535_05375

44. R 3 Hydroxy acid transport diffusion C101   periplasm
   3 Hydroxy 4Z decenic acid [periplasm] <=> 3 Hydroxy 4Z decenic acid [cytosol]

45. R 3 Hydroxy acid transport diffusion C120   periplasm
   3 Hydroxydodecanoic acid [periplasm] <=> 3 Hydroxydodecanoic acid [cytosol]

46. Autoinducer-2 ABC transporter
   ATP [cytosol] + H2O [cytosol] + (2R,4S)-2-methyl-2,3,3,4-tetrahydroxytetrahydrofuran [periplasm] => ADP [cytosol] + H+ [cytosol] + (2R,4S)-2-methyl-2,3,3,4-tetrahydroxytetrahydrofuran [cytosol] + Phosphate [cytosol]

47. Quorum signal AI-2 exporter
   (2R,4S)-2-methyl-2,3,3,4-tetrahydroxytetrahydrofuran [cytosol] => (2R,4S)-2-methyl-2,3,3,4-tetrahydroxytetrahydrofuran [periplasm]
   Genes: CLOINNGCF_020709535_18140

48. Chromate transport via ABC system (periplasm)
   ATP [cytosol] + Chromate [periplasm] + H2O [cytosol] => ADP [cytosol] + Chromate [cytosol] + H+ [cytosol] + Phosphate [cytosol]
   Genes: CLOINNGCF_020709535_07960 or CLOINNGCF_020709535_19275

49. Chromate transport out via proton antiport (cytoplasm to periplasm)
   Chromate [cytosol] + H+ [periplasm] => Chromate [periplasm] + H+ [cytosol]
   Genes: CLOINNGCF_020709535_14595

50. L-cysteine export via ABC system (cytoplasm to periplasm), EC 3.6.3.21
   ATP [cytosol] + L-Cysteine [cytosol] + H2O [cytosol] => ADP [cytosol] + L-Cysteine [periplasm] + H+ [cytosol] + Phosphate [cytosol]
   Genes: CLOINNGCF_020709535_17075

51. L-cysteine uptake via ABC system (periplasm), EC 3.6.3.21
   ATP [cytosol] + L-Cysteine [periplasm] + H2O [cytosol] => ADP [cytosol] + L-Cysteine [cytosol] + H+ [cytosol] + Phosphate [cytosol]
   Genes: CLOINNGCF_020709535_06075 or CLOINNGCF_020709535_14400

52. L-cysteine export via facilitated transport
   L-Cysteine [cytosol] => L-Cysteine [periplasm]
   Genes: CLOINNGCF_020709535_19785 or CLOINNGCF_020709535_20630

53. Glutathione export via ABC system (cytoplasm to periplasm)
   ATP [cytosol] + Reduced glutathione [cytosol] + H2O [cytosol] => ADP [cytosol] + Reduced glutathione [periplasm] + H+ [cytosol] + Phosphate [cytosol]
   Genes: CLOINNGCF_020709535_06740 or CLOINNGCF_020709535_17075

54. Reduced glutathione via ABC system (periplasm)
   ATP [cytosol] + Reduced glutathione [periplasm] + H2O [cytosol] => ADP [cytosol] + Reduced glutathione [cytosol] + H+ [cytosol] + Phosphate [cytosol]
   Genes: CLOINNGCF_020709535_13095

55. L-valine transport via ABC system (periplasm)
   ATP [cytosol] + H2O [cytosol] + L-Valine [periplasm] => ADP [cytosol] + H+ [cytosol] + Phosphate [cytosol] + L-Valine [cytosol]
   Genes: CLOINNGCF_020709535_04510 or CLOINNGCF_020709535_04515 or (CLOINNGCF_020709535_04500 and CLOINNGCF_020709535_04510) or (CLOINNGCF_020709535_04510 and CLOINNGCF_020709535_04515) or (CLOINNGCF_020709535_04500 and CLOINNGCF_020709535_04510 and CLOINNGCF_020709535_04515)

56. L-valine transport out via proton antiport (periplasm)
   H+ [periplasm] + L-Valine [cytosol] => H+ [cytosol] + L-Valine [periplasm]
   Genes: CLOINNGCF_020709535_15285

57. L-valine reversible transport via proton symport (periplasm)
   H+ [periplasm] + L-Valine [periplasm] => H+ [cytosol] + L-Valine [cytosol]
   Genes: CLOINNGCF_020709535_15285

Genes: CLOINNGCF_020709535_01830, CLOINNGCF_020709535_17650, CLOINNGCF_020709535_05370, CLOINNGCF_020709535_05375, CLOINNGCF_020709535_19270, CLOINNGCF_020709535_18140, CLOINNGCF_020709535_13085, CLOINNGCF_020709535_13090, CLOINNGCF_020709535_11915, CLOINNGCF_020709535_06225, CLOINNGCF_020709535_09095, CLOINNGCF_020709535_03355, CLOINNGCF_020709535_13115, CLOINNGCF_020709535_05975, CLOINNGCF_020709535_05985, CLOINNGCF_020709535_09145, CLOINNGCF_020709535_09150, CLOINNGCF_020709535_11975, CLOINNGCF_020709535_17670, CLOINNGCF_020709535_08755, CLOINNGCF_020709535_07960, CLOINNGCF_020709535_19275, CLOINNGCF_020709535_14595, CLOINNGCF_020709535_17075, CLOINNGCF_020709535_06075, CLOINNGCF_020709535_14400, CLOINNGCF_020709535_19785, CLOINNGCF_020709535_20630, CLOINNGCF_020709535_04515, CLOINNGCF_020709535_01375, CLOINNGCF_020709535_09635, CLOINNGCF_020709535_15985, CLOINNGCF_020709535_12780, CLOINNGCF_020709535_17120, CLOINNGCF_020709535_19005, CLOINNGCF_020709535_20895, CLOINNGCF_020709535_04615, CLOINNGCF_020709535_03190, CLOINNGCF_020709535_11600, CLOINNGCF_020709535_11605, CLOINNGCF_020709535_13455, CLOINNGCF_020709535_09085, CLOINNGCF_020709535_06740, CLOINNGCF_020709535_13095, CLOINNGCF_020709535_09330, CLOINNGCF_020709535_06605, CLOINNGCF_020709535_06610, CLOINNGCF_020709535_04605, CLOINNGCF_020709535_06670, CLOINNGCF_020709535_07845, CLOINNGCF_020709535_09195, CLOINNGCF_020709535_07935, CLOINNGCF_020709535_15205, CLOINNGCF_020709535_11755, CLOINNGCF_020709535_11760, CLOINNGCF_020709535_00065, CLOINNGCF_020709535_04195, CLOINNGCF_020709535_10925, CLOINNGCF_020709535_04510, CLOINNGCF_020709535_04500, CLOINNGCF_020709535_15285